Lactobacillus rhamnosus strain Lrh34 (Tjmoutinho/Lactobacillus): Amino sugar and nucleotide sugar metabolism
Organism: Lacticaseibacillus rhamnosus
15 reactions and 19 genes.
The model file names no subsystems; reactions are grouped by the subsystem or pathway that their identifiers have in BiGG, VMH, KEGG or MetaCyc, so a group may be only a fragment of its pathway.

reaction | equation | compartment | EC | gene rule | PMID
ATP:L-arabinose 1-phosphotransferase | ATP + L-Arabinose ⇌ ADP + H+ + beta-L-Arabinose 1-phosphate | cytosol | 2.7.1.46 | 47715_._151_._peg_._546 or 47715_._151_._peg_._551 | -
CDP-3,6-dideoxy-D-glucose 2-epimerase | CDPparatose ⇌ CDPtyvelose | cytosol | 5.1.3.10 | 47715_._151_._peg_._639 | -
N-Acetyl-D-glucosamine 1-phosphate 1,6-phosphomutase | N-Acetyl-D-glucosamine 6-phosphate ⇌ N-Acetyl-D-glucosamine1-phosphate | cytosol | 5.4.2.3 | 47715_._151_._peg_._1481 or 47715_._151_._peg_._1784 | -
UTP:N-acetyl-alpha-D-glucosamine-1-phosphate uridylyltransferase | UTP + N-Acetyl-D-glucosamine1-phosphate ⇌ PPi + UDP-N-acetylglucosamine | cytosol | 2.7.7.23 | (47715_._151_._peg_._1287 and 47715_._151_._peg_._1287) or 47715_._151_._peg_._612 | -
UDP-N-acetyl-D-glucosamine 2-epimerase | H2O + UDP-N-acetylglucosamine → UDP + N-Acetyl-D-mannosamine | cytosol | 3.2.1.183, 5.1.3.14 | 47715_._151_._peg_._639 | -
UDP-N-acetyl-D-glucosamine 4-epimerase | UDP-N-acetylglucosamine ⇌ UDP-N-acetyl-D-galactosamine | cytosol | 5.1.3.2, 5.1.3.7 | 47715_._151_._peg_._634 or 47715_._151_._peg_._75 | -
UDP-N-acetyl-D-glucosamine 2-epimerase | UDP-N-acetylglucosamine ⇌ UDP-N-acetyl-D-mannosamine | cytosol | 5.1.3.14 | 47715_._151_._peg_._639 | -
Phosphoenolpyruvate:UDP-N-acetyl-D-glucosamine 1-carboxyvinyl-transferase | UDP-N-acetylglucosamine + Phosphoenolpyruvate ⇌ Phosphate + UDP-N-acetylglucosamine enolpyruvate | cytosol | 2.5.1.7 | 47715_._151_._peg_._1270 | -
UDP-N-acetylmuramate:NADP+ oxidoreductase | NADP + UDP-MurNAc ⇌ NADPH + H+ + UDP-N-acetylglucosamine enolpyruvate | cytosol | 1.1.1.158, 1.3.1.98 | 47715_._151_._peg_._1528 | -
N-Acetyl-D-glucosamine-6-phosphate amidohydrolase | H2O + N-Acetyl-D-glucosamine 6-phosphate ⇌ Acetate + D-Glucosamine phosphate | cytosol | 3.5.1.25 | 47715_._151_._peg_._1423 or 47715_._151_._peg_._1465 | -
D-glucosamine-6-phosphate aminohydrolase (ketol isomerizing) | H2O + D-Glucosamine phosphate → NH3 + D-fructose-6-phosphate | cytosol | 3.5.99.6 | 47715_._151_._peg_._1583 | -
D-Glucosamine 1-phosphate 1,6-phosphomutase | D-Glucosamine1-phosphate ⇌ D-Glucosamine phosphate | cytosol | 5.4.2.10 | 47715_._151_._peg_._1543 or 47715_._151_._peg_._1900 or 47715_._151_._peg_._2823 | -
UDP-glucose 4,6-hydro-lyase (UDP-4-dehydro-6-deoxy-D-glucose-forming) | UDP-glucose ⇌ H2O + UDP-4-oxo-6-deoxy-D-glucose | cytosol | 4.2.1.76 | 47715_._151_._peg_._281 | -
Acetyl-CoA:D-glucosamine-1-phosphate N-acetyltransferase | Acetyl-CoA + D-Glucosamine1-phosphate → CoA + H+ + N-Acetyl-D-glucosamine1-phosphate | cytosol | 2.3.1.157 | 47715_._151_._peg_._1287 and 47715_._151_._peg_._1287 | -
ATP:D-galacturonate 1-phosphotransferase | ATP + D-Galacturonate ⇌ ADP + H+ + D-Galacturonate 1-phosphate | cytosol | 2.7.1.44 | 47715_._151_._peg_._1114 | -